EMBL GEMs Sutterella wadsworthensis 2 1 59BFAA: Folate Metabolism
Organism: Sutterella wadsworthensis 2 1 59BFAA
11 reactions and 6 genes.
The model file names no subsystems; reactions are grouped by the subsystem or pathway that their identifiers have in BiGG, VMH, KEGG or MetaCyc, so a group may be only a fragment of its pathway.

reaction | equation | compartment | EC | gene rule | PMID
Formimidoyltransferase cyclodeaminase reversible | 2 H+ + 5forthf c => 5,10-Methenyltetrahydrofolate + Ammonium | cytosol | 4.3.1.4 | - | -
Methenyltetrahydrofolate cyclohydrolase | H2O + 5,10-Methenyltetrahydrofolate <=> 10-Formyltetrahydrofolate + H+ | cytosol | 3.5.4.9 | WP_005432882.1 or WP_005436241.1 | -
Methylenetetrahydrofolate dehydrogenase (NADP) | 5,10-Methylenetetrahydrofolate + NADP+ <=> 5,10-Methenyltetrahydrofolate + NADPH | cytosol | 1.5.1.5 | WP_005436241.1 | -
Tetrahydrofolate aminomethyltransferase | H2O + 5,10-Methenyltetrahydrofolate => 5-Formyltetrahydrofolate + H+ | cytosol | 2.1.2.10 | WP_005435921.1 | -
Aminomethyltransferase | 5-Formyltetrahydrofolate + H+ => H2O + 5,10-Methenyltetrahydrofolate | cytosol | 2.1.2.10 | WP_005434047.1 | -
Glycolaldehyde dehydrogenase | Glycolaldehyde + H2O + NAD+ => Glycolate + 2 H+ + NADH | cytosol | 1.2.1.21 | WP_005435331.1 | -
Formimidoyltransferase cyclodeaminase | L-Glutamate + 5forthf c <=> H+ + 5,6,7,8-Tetrahydrofolate + N-Formimidoyl-L-glutamate | cytosol | 4.3.1.4 | - | -
Formate-tetrahydrofolate ligase | ATP + Formate + 5,6,7,8-Tetrahydrofolate => 10-Formyltetrahydrofolate + ADP + Phosphate | cytosol | 6.3.4.3 | WP_005432882.1 or WP_005436241.1 | -
Methylenetetrahydrofolate dehydrogenase  NAD | 5,10-Methylenetetrahydrofolate + NAD+ => 5,10-Methenyltetrahydrofolate + NADH | cytosol | 1.5.1.15 | WP_005436241.1 | -
Dihydrofolate reductase | 7,8-Dihydrofolate + NADP+ <=> NADPH + Folate | cytosol | - | WP_005433217.1 | -
Folate reductase | NADPH + Folate => 7,8-Dihydrofolate + NADP+ | cytosol | 1.5.1.3 | WP_005433217.1 | -

Genes: WP_005433217.1, WP_005434047.1, WP_005432882.1, WP_005436241.1, WP_005435331.1, WP_005435921.1